Selenoamino acid metabolism in Lactobacillus rhamnosus LRHMDP3
Subsystem of AGORA2 Lactobacillus rhamnosus LRHMDP3, a genome-scale metabolic model of Lactobacillus rhamnosus LRHMDP3, version 2.01. It holds 3 reactions and 5 genes.
Reactions are grouped by the subsystem they have in other AGORA2 strains.

1. Cystathionine Gamma-Lyase, EC 4.4.1.1
   H2O + selenomethionine <=> 2-Oxobutanoate + Methaneselenol + Ammonium  (cytoplasm)
   Genes: 1203259.4.1010.peg

2. Se-Adenosylselenohomocysteine Hydrolase, EC 3.3.1.1
   H2O + Se-Adenosylselenohomocysteine => Adenosine + Selenohomocysteine  (cytoplasm)
   Genes: LRHMDP3_RS0113460 or WP_005715911.1

3. selenocysteine synthase, EC 2.9.1.1
   Selenophosphate + L-Seryl-tRNA(Sec) => H+ + phosphate + L-Selenocysteinyl-tRNA(Sec)  (cytoplasm)
   Genes: LRHMDP3_RS12925 or LRHMDP3_RS06815